One subsystem of AGORA 1.03 Helicobacter canadensis MIT 98-5491, a genome-scale metabolic model of Helicobacter canadensis MIT 98-5491: 11 reactions and 13 genes.

- 2 ATP + L-glutamine + Water + Bicarbonate => 2 ADP + Carbamoyl phosphate + L-glutamate(1-) + 2 proton + hydrogenphosphate in the cytosol. Carbamoyl-Phosphate Synthase (Glutamine-Hydrolysing) (EC 6.3.5.5), encoded by 537970.15.peg.1464 and 537970.15.peg.1607.
- L-aspartate(1-) + Carbamoyl phosphate => N-Carbamoyl-L-aspartate + proton + hydrogenphosphate in the cytosol. aspartate carbamoyltransferase (EC 2.1.3.2), encoded by 537970.15.peg.1080.
- (S)-dihydroorotate + Water <=> N-Carbamoyl-L-aspartate + proton in the cytosol. Dihydroorotase (EC 3.5.2.3), encoded by 537970.15.peg.830.
- ATP + L-glutamine + Water + UTP => ADP + CTP + L-glutamate(1-) + 2 proton + hydrogenphosphate in the cytosol. CTP Synthase (Glutamine) (EC 6.3.4.2), encoded by 537970.15.peg.946.
- (S)-dihydroorotate + Ubiquinone-8 => Orotate + Ubiquinol-8 in the cytosol. dihydoorotic acid dehydrogenase (quinone8), encoded by 537970.15.peg.1485.
- Orotate + 5-Phospho-alpha-D-ribose 1-diphosphate => Orotidine 5-phosphate + Diphosphate in the cytosol. Orotidine-5-phosphate pyrophosphate phosphoribosyltransferase, encoded by 537970.15.peg.87.
- proton + Orotidine 5-phosphate => carbon dioxide + UMP in the cytosol. Orotidine-5-Phosphate Decarboxylase (EC 4.1.1.23), encoded by 537970.15.peg.469.
- (S)-dihydroorotate + Menaquinone 8 => Menaquinol 8 + Orotate in the cytosol. dihydroorotic acid (menaquinone-8), encoded by 537970.15.peg.1485.
- (S)-dihydroorotate + Fumarate => Orotate + Succinate in the cytosol. Fumarate dependent DHORD (EC 1.3.98.1), no gene assigned.
- (S)-dihydroorotate + O2 => Hydrogen peroxide + Orotate in the cytosol. (S)-Dihydroorotateoxygen oxidoreductase (EC 1.3.99.11), encoded by 537970.15.peg.1485.
- alpha-D-Ribose 5-phosphate + uracil <=> Water + Pseudouridine 5-phosphate in the cytosol. yUMP synthetase, encoded by (537970.15.peg.1162 and 537970.15.peg.858) or ((537970.15.peg.925 or 537970.15.peg.1361 or 537970.15.peg.1515)).

Subsystem: Pyrimidine synthesis